SRR9275506.asm1 (Gibbons-Lab/2021_microbiome_course_data): Cofactor and Prosthetic Group Biosynthesis
Organism: an organism or community that the file does not name
98 reactions and 69 genes.
The model file names no subsystems; reactions are grouped by the subsystem or pathway that their identifiers have in BiGG, VMH, KEGG or MetaCyc, so a group may be only a fragment of its pathway.

- Chorismate + L-Glutamine => 4-amino-4-deoxychorismate + L-Glutamate in the cytosol. 4-amino-4-deoxychorismate synthase (EC 2.6.1.85), encoded by k141_33_23 or k141_58_46 or (k141_33_23 and k141_58_46).
- 4-amino-4-deoxychorismate => 4-Aminobenzoate + H+ + Pyruvate in the cytosol. 4-aminobenzoate synthase (EC 4.1.3.38), encoded by k141_33_112 or k141_58_46 or k141_58_84.
- 4-Aminobenzoate + 6-hydroxymethyl-dihydropterin pyrophosphate => Dihydropteroate + Diphosphate in the cytosol. Dihydropteroate synthase (EC 2.5.1.15), encoded by k141_56_229.
- ATP + Dihydropteroate + L-Glutamate => ADP + 7,8-Dihydrofolate + H+ + Phosphate in the cytosol. Dihydrofolate synthase (EC 6.3.2.12, 6.3.2.17), encoded by k141_35_120.
- 7,8-Dihydrofolate + H+ + Nicotinamide adenine dinucleotide phosphate - reduced <=> Nicotinamide adenine dinucleotide phosphate + 5,6,7,8-Tetrahydrofolate in the cytosol. Dihydrofolate reductase (EC 1.5.1.3), encoded by k141_28_131 or k141_56_216 or k141_56_217 or k141_56_229.
- Glyceraldehyde 3-phosphate + H+ + Pyruvate => CO2 + 1-deoxy-D-xylulose 5-phosphate in the cytosol. 1-deoxy-D-xylulose 5-phosphate synthase (EC 2.2.1.7), encoded by k141_56_341.
- 1-deoxy-D-xylulose 5-phosphate + H+ + Nicotinamide adenine dinucleotide phosphate - reduced => 2-C-methyl-D-erythritol 4-phosphate + Nicotinamide adenine dinucleotide phosphate in the cytosol. 1-deoxy-D-xylulose reductoisomerase (EC 1.1.1.267), encoded by k141_35_16.
- 2-C-methyl-D-erythritol 4-phosphate + CTP + H+ => 4-(cytidine 5'-diphospho)-2-C-methyl-D-erythritol + Diphosphate in the cytosol. 2-C-methyl-D-erythritol 4-phosphate cytidylyltransferase (EC 2.7.7.60), encoded by k141_56_98.
- 4-(cytidine 5'-diphospho)-2-C-methyl-D-erythritol + ATP => 2-phospho-4-(cytidine 5'-diphospho)-2-C-methyl-D-erythritol + ADP + H+ in the cytosol. 4-(cytidine 5'-diphospho)-2-C-methyl-D-erythritol kinase (EC 2.7.1.148), encoded by k141_58_6.
- 2-phospho-4-(cytidine 5'-diphospho)-2-C-methyl-D-erythritol => 2-C-methyl-D-erythritol 2,4-cyclodiphosphate + CMP in the cytosol. 2-C-methyl-D-erythritol 2,4-cyclodiphosphate synthase (EC 4.6.1.12), encoded by k141_33_147.
- 2-C-methyl-D-erythritol 2,4-cyclodiphosphate + Nicotinamide adenine dinucleotide - reduced => 1-hydroxy-2-methyl-2-(E)-butenyl 4-diphosphate + H2O + Nicotinamide adenine dinucleotide in the cytosol. 2C-methyl-D-erythritol 2,4 cyclodiphosphate dehydratase, encoded by k141_35_17.
- 1-hydroxy-2-methyl-2-(E)-butenyl 4-diphosphate + H+ + Nicotinamide adenine dinucleotide - reduced => Dimethylallyl diphosphate + H2O + Nicotinamide adenine dinucleotide in the cytosol. 1-hydroxy-2-methyl-2-(E)-butenyl 4-diphosphate reductase (dmpp) (EC 1.17.1.2), encoded by k141_33_142 or k141_35_127.
- Dimethylallyl diphosphate + Isopentenyl diphosphate => Geranyl diphosphate + Diphosphate in the cytosol. Dimethylallyltranstransferase (EC 2.5.1.1), encoded by k141_35_194.
- Geranyl diphosphate + Isopentenyl diphosphate => Farnesyl diphosphate + Diphosphate in the cytosol. Geranyltranstransferase (EC 2.5.1.10), encoded by k141_35_194 or k141_35_20.
- Farnesyl diphosphate + 5 Isopentenyl diphosphate => All-trans-Octaprenyl diphosphate + 5 Diphosphate in the cytosol. Octaprenyl pyrophosphate synthase (EC 2.5.1.90), encoded by k141_35_194.
- 1,4-Dihydroxy-2-naphthoate + All-trans-Octaprenyl diphosphate => 2-Demethylmenaquinone 8 + CO2 + H+ + Diphosphate in the cytosol. 1,4-dihydroxy-2-naphthoate octaprenyltransferase, encoded by k141_56_205.
- 2-Demethylmenaquinone 8 + S-Adenosyl-L-methionine => S-Adenosyl-L-homocysteine + H+ + Menaquinone 8 in the cytosol. S-adenosylmethione:2-demethylmenaquinone methyltransferase, no gene assigned.
- L-Aspartate + Menaquinone 8 => H+ + Iminoaspartate + Menaquinol 8 in the cytosol. L-aspartate oxidase, no gene assigned.
- Dihydroxyacetone phosphate + Iminoaspartate => 2 H2O + Phosphate + Quinolinate in the cytosol. Quinolinate synthase (EC 2.5.1.72), no gene assigned.
- 2 H+ + 5-Phospho-alpha-D-ribose 1-diphosphate + Quinolinate => CO2 + Nicotinate D-ribonucleotide + Diphosphate in the cytosol. Nicotinate-nucleotide diphosphorylase (carboxylating) (EC 2.4.2.19), no gene assigned.
- 1,4-Dihydroxy-2-naphthoate + H+ + All-trans-Octaprenyl diphosphate => 2-Demethylmenaquinol 8 + CO2 + Diphosphate in the cytosol. 1,4-dihydroxy-2-naphthoate octaprenyltransferase (EC 2.5.1.74), encoded by k141_56_205.
- 4-Hydroxybenzoate + All-trans-Octaprenyl diphosphate => 3-Octaprenyl-4-hydroxybenzoate + Diphosphate in the cytosol. Hydroxybenzoate octaprenyltransferase (EC 2.5.1.39), no gene assigned.
- 3-Octaprenyl-4-hydroxybenzoate + H+ => 2-Octaprenylphenol + CO2 in the cytosol. Octaprenyl-hydroxybenzoate decarboxylase (EC 4.1.1.98), no gene assigned.
- 2-Octaprenylphenol + 0.5 O2 => 2-Octaprenyl-6-hydroxyphenol in the cytosol. 2-Octaprenylphenol hydroxylase, encoded by k141_58_158.
- Farnesyl diphosphate + 8 Isopentenyl diphosphate + H+ => 8 Diphosphate + Undecaprenyl diphosphate in the cytosol. Undecaprenyl diphosphate synthase (EC 2.5.1.31), encoded by k141_35_20 or (k141_35_194 and k141_35_20).
- 1-hydroxy-2-methyl-2-(E)-butenyl 4-diphosphate + H+ + Nicotinamide adenine dinucleotide - reduced => H2O + Isopentenyl diphosphate + Nicotinamide adenine dinucleotide in the cytosol. 1-hydroxy-2-methyl-2-(E)-butenyl 4-diphosphate reductase (ipdp) (EC 1.17.1.2), encoded by k141_33_142 or k141_35_127.
- ATP + L-Cysteine + 1-deoxy-D-xylulose 5-phosphate + L-Tyrosine => 4-Hydroxy-benzyl alcohol + 4-Methyl-5-(2-phosphoethyl)-thiazole + L-Alanine + AMP + CO2 + H2O + H+ + Diphosphate in the cytosol. Thiazole phosphate synthesis, encoded by k141_33_101 or k141_58_123 or k141_58_124 or (k141_33_101 and k141_58_123) or (k141_33_101 and k141_58_124).
- 2-Methyl-4-amino-5-hydroxymethylpyrimidine diphosphate + 4-Methyl-5-(2-phosphoethyl)-thiazole + H+ => Diphosphate + Thiamin monophosphate in the cytosol. Thiamine-phosphate diphosphorylase (EC 2.5.1.3), encoded by k141_35_41.
- ATP + Thiamin monophosphate => ADP + Thiamine diphosphate in the cytosol. Thiamine-phosphate kinase (EC 2.7.4.16), no gene assigned.
- H2O + Thiamine diphosphate => H+ + Phosphate + Thiamin monophosphate in the cytosol. Thiamin pyrophosphatase (EC 3.6.1.-, 3.6.1.15), encoded by k141_56_59.
- L-Alanine + Pyridoxal 5'-phosphate => Pyridoxamine 5'-phosphate + Pyruvate in the cytosol. Alanine transaminase, encoded by k141_28_168.
- H2O + Pyridoxamine 5'-phosphate => Phosphate + Pyridoxamine in the cytosol. Hypothetical enyme (EC 3.1.3.74), no gene assigned.
- ATP + Pyridoxamine => ADP + H+ + Pyridoxamine 5'-phosphate in the cytosol. Pyridoxamine kinase (EC 2.7.1.35), encoded by k141_57_69.
- ATP + L-Glutamate + TRNA (Glu) => AMP + L-Glutamyl-tRNA(Glu) + Diphosphate in the cytosol. Glutamyl-tRNA synthetase (EC 6.1.1.17, 6.1.1.24), encoded by k141_56_5.
- L-Glutamyl-tRNA(Glu) + H+ + Nicotinamide adenine dinucleotide phosphate - reduced => L-Glutamate 1-semialdehyde + Nicotinamide adenine dinucleotide phosphate + TRNA (Glu) in the cytosol. Glutamyl-tRNA reductase (EC 1.2.1.70), no gene assigned.
- L-Glutamate 1-semialdehyde + H2O + Nicotinamide adenine dinucleotide phosphate => L-Glutamate + 2 H+ + Nicotinamide adenine dinucleotide phosphate - reduced in the cytosol. GSEALD, no gene assigned.
- Glyceraldehyde 3-phosphate + L-Glutamine + D-Ribulose 5-phosphate <=> L-Glutamate + 3 H2O + H+ + Phosphate + Pyridoxal 5'-phosphate in the cytosol. Pyridoxal 5-phosphate synthase (EC 4.3.3.6), encoded by k141_47_91 or (k141_47_91 and k141_47_92).
- D-Alanine + Pyridoxal 5'-phosphate => Pyridoxamine 5'-phosphate + Pyruvate in the cytosol. D-alanine transaminase, encoded by k141_28_168.
- 5-Amino-6-(5'-phosphoribosylamino)uracil + H+ + Nicotinamide adenine dinucleotide phosphate - reduced => 5-Amino-6-(5'-phosphoribitylamino)uracil + Nicotinamide adenine dinucleotide phosphate in the cytosol. 5-amino-6-(5-phosphoribosylamino)uracil reductase (EC 1.1.1.193), encoded by k141_56_236.
- 5-Amino-6-(5'-phosphoribitylamino)uracil + H2O => 4-(1-D-Ribitylamino)-5-aminouracil + Phosphate in the cytosol. Pyrimidine phosphatase (EC 3.1.3.-, 3.1.3.104), encoded by k141_35_217.
- L-Aspartate + H+ => Beta-Alanine + CO2 in the cytosol. Aspartate 1-decarboxylase (EC 4.1.1.11, 4.1.1.15), encoded by k141_12_2.
- Beta-Alanine + ATP + (R)-Pantoate => AMP + H+ + (R)-Pantothenate + Diphosphate in the cytosol. Pantothenate synthase (EC 6.3.2.1), encoded by k141_54_14.
- ATP + (R)-Pantothenate => D-4'-Phosphopantothenate + ADP + H+ in the cytosol. Pantothenate kinase (EC 2.7.1.33), encoded by k141_56_309.
- D-4'-Phosphopantothenate + CTP + L-Cysteine => N-((R)-4-Phosphopantothenoyl)-L-cysteine + CMP + H+ + Diphosphate in the cytosol. Phosphopantothenate-cysteine ligase (EC 6.3.2.5), encoded by k141_56_310.
- N-((R)-4-Phosphopantothenoyl)-L-cysteine + H+ => CO2 + Pantetheine 4'-phosphate in the cytosol. Phosphopantothenoylcysteine decarboxylase (EC 4.1.1.36), encoded by k141_56_310.
- ATP + H+ + Pantetheine 4'-phosphate => Dephospho-CoA + Diphosphate in the cytosol. Pantetheine-phosphate adenylyltransferase (EC 2.7.7.3), encoded by k141_33_141 or k141_56_55.
- ATP + Dephospho-CoA => ADP + Coenzyme A + H+ in the cytosol. Dephospho-CoA kinase (EC 2.7.1.24), encoded by k141_33_141.
- D-Ribulose 5-phosphate => 3,4-dihydroxy-2-butanone 4-phosphate + Formate in the cytosol. 3,4-Dihydroxy-2-butanone-4-phosphate synthase (EC 4.1.99.12), no gene assigned.
- D-Erythrose 4-phosphate + H2O + Nicotinamide adenine dinucleotide <=> 4-Phospho-D-erythronate + 2 H+ + Nicotinamide adenine dinucleotide - reduced in the cytosol. Erythrose 4-phosphate dehydrogenase (EC 1.2.1.72), encoded by k141_35_129.
- 4-Phospho-D-erythronate + Nicotinamide adenine dinucleotide <=> H+ + Nicotinamide adenine dinucleotide - reduced + 2-Oxo-3-hydroxy-4-phosphobutanoate in the cytosol. Erythronate 4-phosphate (4per) dehydrogenase (EC 1.1.1.290), encoded by k141_35_97 or k141_56_136.
- Reduced ferredoxin + H+ + Nicotinamide adenine dinucleotide phosphate => Oxidized ferredoxin + Nicotinamide adenine dinucleotide phosphate - reduced in the cytosol. R01195, encoded by k141_58_65.
- ATP + GDP => AMP + H+ + Guanosine 3',5'-bis(diphosphate) in the cytosol. GDP diphosphokinase (EC 2.7.6.5), encoded by k141_35_177 or k141_35_205.
- H2O + Guanosine 3',5'-bis(diphosphate) => GDP + Diphosphate in the cytosol. Guanosine-3',5'-bis(diphosphate) 3'-diphosphatase (EC 3.1.7.2), encoded by k141_35_177 or k141_35_205.
- Oxidized glutathione + H+ + Nicotinamide adenine dinucleotide phosphate - reduced <=> 2 Reduced glutathione + Nicotinamide adenine dinucleotide phosphate in the cytosol. Glutathione oxidoreductase (EC 1.8.1.7), no gene assigned.
- Reduced glutathione + H2O => Cys Gly + L-Glutamate in the periplasm. Glutathione hydralase (periplasmic) (EC 3.4.19.13), no gene assigned.
- GTP + H2O => 2-Amino-4-hydroxy-6-(erythro-1,2,3-trihydroxypropyl)dihydropteridine triphosphate + Formate + H+ in the cytosol. GTP cyclohydrolase I (EC 3.5.4.16), encoded by k141_56_228.
- 2-Amino-4-hydroxy-6-(erythro-1,2,3-trihydroxypropyl)dihydropteridine triphosphate + H2O => Dihydroneopterin monophosphate + H+ + Diphosphate in the cytosol. Dihydroneopterin triphosphate pyrophosphatase (EC 3.6.1.67), encoded by k141_12_12 or k141_16_9 or k141_46_15 or k141_56_319.
- Dihydroneopterin monophosphate + H2O => Dihydroneopterin + Phosphate in the cytosol. Dihydroneopterin monophosphate dephosphorylase (EC 3.6.1.-), encoded by k141_12_12 or k141_46_15 or k141_50_39 or k141_56_319.
- Dihydroneopterin <=> 6-hydroxymethyl dihydropterin + Glycolaldehyde in the cytosol. Dihydroneopterin aldolase reversible (EC 4.1.2.25), encoded by k141_56_230.
- 6-hydroxymethyl dihydropterin + ATP => 6-hydroxymethyl-dihydropterin pyrophosphate + AMP + H+ in the cytosol. 6-hydroxymethyl-dihydropterin pyrophosphokinase (EC 2.7.6.3), encoded by k141_56_230.
- ATP + GTP => AMP + Guanosine 3'-diphosphate 5'-triphosphate + H+ in the cytosol. GTP diphosphokinase (EC 2.7.6.5), encoded by k141_35_177 or k141_35_205.
- Guanosine 3'-diphosphate 5'-triphosphate + H2O => GTP + Diphosphate in the cytosol. Guanosine 3'-diphosphate 5'-triphosphate 3'-diphosphatase (EC 3.1.7.2), encoded by k141_35_205.
- Guanosine 3'-diphosphate 5'-triphosphate + H2O => H+ + Phosphate + Guanosine 3',5'-bis(diphosphate) in the cytosol. Guanosine-5'-triphosphate,3'-diphosphate diphosphatase (EC 3.6.1.11, 3.6.1.40), encoded by k141_11_7.
- 4-Methyl-5-(2-hydroxyethyl)-thiazole + ATP => 4-Methyl-5-(2-phosphoethyl)-thiazole + ADP + H+ in the cytosol. Hydroxyethylthiazole kinase (EC 2.7.1.50), encoded by k141_35_43.
- 4-Amino-5-hydroxymethyl-2-methylpyrimidine + ATP => 4-Amino-2-methyl-5-phosphomethylpyrimidine + ADP + H+ in the cytosol. Hydroxymethylpyrimidine kinase (ATP) (EC 2.7.1.49), encoded by k141_35_41.
- 4-Amino-2-methyl-5-phosphomethylpyrimidine + ATP => 2-Methyl-4-amino-5-hydroxymethylpyrimidine diphosphate + ADP in the cytosol. Phosphomethylpyrimidine kinase (EC 2.7.4.7), encoded by k141_35_41 or k141_57_69.
- Lipoyl-AMP => AMP + Lipoate (protein bound) in the cytosol. Lipoyl-adenylate protein ligase, encoded by k141_8_25.
- ATP + L-Threonine => ADP + H+ + L-Threonine O-3-phosphate in the cytosol. L threonine kinase (EC 2.7.1.177), encoded by k141_58_47.
- H2O + Nicotinamide adenine dinucleotide => AMP + 2 H+ + NMN in the cytosol. NAD diphosphatase (EC 3.6.1.22, 3.6.1.9), encoded by k141_28_228 or k141_8_16.
- ATP + H+ + NMN => Nicotinamide adenine dinucleotide + Diphosphate in the cytosol. Nicotinamide-nucleotide adenylyltransferase (EC 2.7.7.1, 2.7.7.18), encoded by k141_28_165.
- ATP + Nicotinamide adenine dinucleotide => ADP + H+ + Nicotinamide adenine dinucleotide phosphate in the cytosol. NAD kinase (EC 2.7.1.23), encoded by k141_28_186.
- H2O + Nicotinamide adenine dinucleotide => ADPribose + H+ + Nicotinamide in the cytosol. NAD nucleosidase (EC 3.2.2.5, 3.2.2.6, 3.5.1.-), no gene assigned.
- H2O + Nicotinamide => Nicotinate + Ammonium in the cytosol. Nicotinamidase (EC 3.5.1.19), encoded by k141_28_132.
- ATP + H2O + Nicotinate + 5-Phospho-alpha-D-ribose 1-diphosphate => ADP + Nicotinate D-ribonucleotide + Phosphate + Diphosphate in the cytosol. Nicotinic acid mononucleotide pyrophosphorylase (EC 6.3.4.21), encoded by k141_56_57.
- ATP + Deamino-NAD+ + Ammonium => AMP + H+ + Nicotinamide adenine dinucleotide + Diphosphate in the cytosol. NAD synthase (nh3) (EC 6.3.1.5, 6.3.5.1), encoded by k141_35_219.
- O-Succinylbenzoyl-CoA => Coenzyme A + 1,4-Dihydroxy-2-naphthoate in the cytosol. Naphthoate synthase (EC 4.1.3.36), no gene assigned.
- Dihydroxyacetone phosphate + L-Glutamine + D-Ribulose 5-phosphate => L-Glutamate + 3 H2O + H+ + Phosphate + Pyridoxal 5'-phosphate in the cytosol. PDBL_3, encoded by k141_47_91 and k141_47_92.
- Dihydroxyacetone phosphate + L-Glutamine + Alpha-D-Ribose 5-phosphate => L-Glutamate + 3 H2O + H+ + Phosphate + Pyridoxal 5'-phosphate in the cytosol. PDBL_4, encoded by k141_47_91 and k141_47_92.
- 2 5-Amino-4-oxopentanoate => 2 H2O + H+ + Porphobilinogen in the cytosol. Porphobilinogen synthase (EC 4.2.1.24), no gene assigned.
- H2O + 4 Porphobilinogen => Hydroxymethylbilane + 4 Ammonium in the cytosol. Hydroxymethylbilane synthase (EC 2.5.1.61, 4.3.1.8), no gene assigned.
- Hydroxymethylbilane => H2O + Uroporphyrinogen III in the cytosol. Uroporphyrinogen-III synthase (EC 4.2.1.75), no gene assigned.
- 4 H+ + Uroporphyrinogen III => 4 CO2 + Coproporphyrinogen III in the cytosol. Uroporphyrinogen decarboxylase (uroporphyrinogen III) (EC 4.1.1.37), no gene assigned.
- Coproporphyrinogen III + 2 H+ + O2 => 2 CO2 + 2 H2O + Protoporphyrinogen IX in the cytosol. Coproporphyrinogen oxidase (O2 required) (EC 1.3.3.3), encoded by k141_33_64.
- 1.5 O2 + Protoporphyrinogen IX => 3 H2O + Protoporphyrin in the cytosol. Protoporphyrinogen oxidase (aerobic) (EC 1.3.3.4), no gene assigned.
- Fe2+ + Protoporphyrin => 2 H+ + Protoheme in the cytosol. Ferrochelatase (EC 4.99.1.1), no gene assigned.
- 2 S-Adenosyl-L-methionine + Coproporphyrinogen III => 2 CO2 + 2 5'-Deoxyadenosine + 2 L-Methionine + Protoporphyrinogen IX in the cytosol. Oxygen Independent coproporphyrinogen-III oxidase (EC 1.3.98.3, 1.3.99.22), encoded by k141_33_64.
- 5'-Deoxyadenosine + H2O => 5'-deoxyribose + Adenine in the cytosol. 5'-deoxyadenosine nuclosidase, no gene assigned.
- 2 6,7-Dimethyl-8-(1-D-ribityl)lumazine => 4-(1-D-Ribitylamino)-5-aminouracil + Riboflavin C17H20N4O6 in the cytosol. Riboflavin synthase (EC 2.5.1.9), no gene assigned.
- ATP + Riboflavin C17H20N4O6 => ADP + FMN C17H19N4O9P + H+ in the cytosol. Riboflavin kinase (EC 2.7.1.26), encoded by k141_56_185.
- ATP + FMN C17H19N4O9P + H+ => Flavin adenine dinucleotide oxidized + Diphosphate in the cytosol. FMN adenylyltransferase (EC 2.7.7.2), encoded by k141_56_185.
- FMN C17H19N4O9P + H+ + Nicotinamide adenine dinucleotide - reduced => Reduced FMN + Nicotinamide adenine dinucleotide in the cytosol. FMN reductase (EC 1.5.1.-, 1.5.1.36, 1.5.1.39, 1.5.1.41, 1.5.1.42), encoded by k141_8_28.
- S-Adenosyl-L-methionine + Nicotinamide adenine dinucleotide phosphate - reduced + L-Tyrosine => P-Cresol + 5'-Deoxyadenosine + Dehydroglycine + H+ + L-Methionine + Nicotinamide adenine dinucleotide phosphate in the cytosol. Tyrosine lyase (EC 4.1.99.19), encoded by k141_58_123.
- 3-Methyl-2-oxobutanoate + H2O + 5,10-Methylenetetrahydrofolate => 2-Dehydropantoate + 5,6,7,8-Tetrahydrofolate in the cytosol. 3-methyl-2-oxobutanoate hydroxymethyltransferase (EC 2.1.2.11), no gene assigned.
- 2-Dehydropantoate + H+ + Nicotinamide adenine dinucleotide phosphate - reduced => Nicotinamide adenine dinucleotide phosphate + (R)-Pantoate in the cytosol. 2-dehydropantoate 2-reductase (EC 1.1.1.169), encoded by k141_58_93 or k141_58_94.
- 4-Hydroxy-L-threonine + ATP => ADP + H+ + O-Phospho-4-hydroxy-L-threonine in the cytosol. 4-Hydroxy-L-threonine kinase (EC 2.7.1), no gene assigned.
- H2O + O-Phospho-4-hydroxy-L-threonine => 4-Hydroxy-L-threonine + Phosphate in the cytosol. 4-Hydroxy-L-threonine synthase (EC 4.2.3.1), encoded by k141_28_169.
- H2O + Pyridoxine 5'-phosphate => Phosphate + Pyridoxine in the cytosol. Pyridoxine 5-phosphate phosphatase (EC 3.1.3.74), no gene assigned.
- ATP + Pyridoxine => ADP + H+ + Pyridoxine 5'-phosphate in the cytosol. Pyridoxine kinase (EC 2.7.1.35), encoded by k141_57_69.